Transport reactions in Homo sapiens (part 16 of 21)
Subsystem of blankName (saracardoso/Metabolic_Models), a genome-scale metabolic model of Homo sapiens. It holds 4034 reactions and 586 genes.

reaction | equation | compartment | EC | gene rule | PMID
Transport of IleSerArg, Extracellular | H+ [extracellular] + Isolecyl-Seryl-Arginine [extracellular] → H+ [cytosol] + Isolecyl-Seryl-Arginine [cytosol] | several | - | SLC15A1 or SLC15A2 | - Closed in the default model.
Transport of IleTrptyr, Extracellular | H+ [extracellular] + Isolecyl-Tryptophanyl-Tyrosine [extracellular] → H+ [cytosol] + Isolecyl-Tryptophanyl-Tyrosine [cytosol] | several | - | SLC15A1 or SLC15A2 | - Closed in the default model.
Transport of LeuAlaArg, Extracellular | H+ [extracellular] + Leucyl-Alanyl-Arginine [extracellular] → H+ [cytosol] + Leucyl-Alanyl-Arginine [cytosol] | several | - | SLC15A1 or SLC15A2 | - Closed in the default model.
Transport of LeuAsnAsp, Extracellular | H+ [extracellular] + Leucyl-Asparaginyl-Aspartate [extracellular] → H+ [cytosol] + Leucyl-Asparaginyl-Aspartate [cytosol] | several | - | SLC15A1 or SLC15A2 | - Closed in the default model.
Transport of LeuAspLys, Extracellular | H+ [extracellular] + Leucyl-Aspartyl-Lysine [extracellular] → H+ [cytosol] + Leucyl-Aspartyl-Lysine [cytosol] | several | - | SLC15A1 or SLC15A2 | - Closed in the default model.
Transport of LeuLeuTrp, Extracellular | H+ [extracellular] + Leucyl-Leucyl-Tryptophan [extracellular] → H+ [cytosol] + Leucyl-Leucyl-Tryptophan [cytosol] | several | - | SLC15A1 or SLC15A2 | - Closed in the default model.
Transport of LeuPro, Extracellular | H+ [extracellular] + Leucyl-Proline [extracellular] → H+ [cytosol] + Leucyl-Proline [cytosol] | several | - | SLC15A1 or SLC15A2 | - Closed in the default model.
Transport of LeuProArg, Extracellular | H+ [extracellular] + Leucyl-Prolyl-Arginine [extracellular] → H+ [cytosol] + Leucyl-Prolyl-Arginine [cytosol] | several | - | SLC15A1 or SLC15A2 | - Closed in the default model.
Transport of LeuSerTrp, Extracellular | H+ [extracellular] + Leucyl-Seryl-Tryptophan [extracellular] → H+ [cytosol] + Leucyl-Seryl-Tryptophan [cytosol] | several | - | SLC15A1 or SLC15A2 | - Closed in the default model.
Transport of LeuTrp, Extracellular | H+ [extracellular] + Leucyl-Tryptophan [extracellular] → H+ [cytosol] + Leucyl-Tryptophan [cytosol] | several | - | SLC15A1 or SLC15A2 | - Closed in the default model.
Transport of LeuTrpArg, Extracellular | H+ [extracellular] + Leucyl-Tryptophanyl-Arginine [extracellular] → H+ [cytosol] + Leucyl-Tryptophanyl-Arginine [cytosol] | several | - | SLC15A1 or SLC15A2 | - Closed in the default model.
Transport of Leutyrtyr, Extracellular | H+ [extracellular] + Leucyl-Tyrosyl-Tyrosine [extracellular] → H+ [cytosol] + Leucyl-Tyrosyl-Tyrosine [cytosol] | several | - | SLC15A1 or SLC15A2 | - Closed in the default model.
Transport of LeuVal, Extracellular | H+ [extracellular] + Leucyl-Valine [extracellular] → H+ [cytosol] + Leucyl-Valine [cytosol] | several | - | SLC15A1 or SLC15A2 | - Closed in the default model.
Transport of LysArgLeu, Extracellular | H+ [extracellular] + Lysyl-Arginyl-Leucine [extracellular] → H+ [cytosol] + Lysyl-Arginyl-Leucine [cytosol] | several | - | SLC15A1 or SLC15A2 | - Closed in the default model.
Transport of LysCysHis, Extracellular | H+ [extracellular] + Lysyl-Cysteinyl-Histidine [extracellular] → H+ [cytosol] + Lysyl-Cysteinyl-Histidine [cytosol] | several | - | SLC15A1 or SLC15A2 | - Closed in the default model.
Transport of LysGlnPhe, Extracellular | H+ [extracellular] + Lysyl-Glutaminyl-Phenylalanine [extracellular] → H+ [cytosol] + Lysyl-Glutaminyl-Phenylalanine [cytosol] | several | - | SLC15A1 or SLC15A2 | - Closed in the default model.
Transport of LysGluGlu, Extracellular | H+ [extracellular] + Lysyl-Glutamyl-Glutamate [extracellular] → H+ [cytosol] + Lysyl-Glutamyl-Glutamate [cytosol] | several | - | SLC15A1 or SLC15A2 | - Closed in the default model.
Transport of LysLysLys, Extracellular | H+ [extracellular] + Lysyl-Lysyl-Lysine [extracellular] → H+ [cytosol] + Lysyl-Lysyl-Lysine [cytosol] | several | - | SLC15A1 or SLC15A2 | - Closed in the default model.
Transport of LysPheIle, Extracellular | H+ [extracellular] + Lysyl-Phenylalanyl-Isoleucine [extracellular] → H+ [cytosol] + Lysyl-Phenylalanyl-Isoleucine [cytosol] | several | - | SLC15A1 or SLC15A2 | - Closed in the default model.
Transport of LysTrpArg, Extracellular | H+ [extracellular] + Lysyl-Tryptophanyl-Arginine [extracellular] → H+ [cytosol] + Lysyl-Tryptophanyl-Arginine [cytosol] | several | - | SLC15A1 or SLC15A2 | - Closed in the default model.
Transport of LystyrIle, Extracellular | H+ [extracellular] + Lysyl-Tyrosyl-Isoleucine [extracellular] → H+ [cytosol] + Lysyl-Tyrosyl-Isoleucine [cytosol] | several | - | SLC15A1 or SLC15A2 | - Closed in the default model.
Transport of LysValPhe, Extracellular | H+ [extracellular] + Lysyl-Valyl-Phenylalanine [extracellular] → H+ [cytosol] + Lysyl-Valyl-Phenylalanine [cytosol] | several | - | SLC15A1 or SLC15A2 | - Closed in the default model.
Transport of LysValTrp, Extracellular | H+ [extracellular] + Lysyl-Valyl-Tryptophan [extracellular] → H+ [cytosol] + Lysyl-Valyl-Tryptophan [cytosol] | several | - | SLC15A1 or SLC15A2 | - Closed in the default model.
Transport of MetArgLeu, Extracellular | H+ [extracellular] + Methionyl-Arginyl-Leucine [extracellular] → H+ [cytosol] + Methionyl-Arginyl-Leucine [cytosol] | several | - | SLC15A1 or SLC15A2 | - Closed in the default model.
Transport of MetAsntyr, Extracellular | H+ [extracellular] + Methionyl-Asparaginyl-Tyrosine [extracellular] → H+ [cytosol] + Methionyl-Asparaginyl-Tyrosine [cytosol] | several | - | SLC15A1 or SLC15A2 | - Closed in the default model.
Transport of MetGlntyr, Extracellular | H+ [extracellular] + Methionyl-Glutaminyl-Tyrosine [extracellular] → H+ [cytosol] + Methionyl-Glutaminyl-Tyrosine [cytosol] | several | - | SLC15A1 or SLC15A2 | - Closed in the default model.
Transport of MetGlyArg, Extracellular | H+ [extracellular] + Methionyl-Glycyl-Arginine [extracellular] → H+ [cytosol] + Methionyl-Glycyl-Arginine [cytosol] | several | - | SLC15A1 or SLC15A2 | - Closed in the default model.
Transport of MetHisLys, Extracellular | H+ [extracellular] + Methionyl-Histidyl-Lysine [extracellular] → H+ [cytosol] + Methionyl-Histidyl-Lysine [cytosol] | several | - | SLC15A1 or SLC15A2 | - Closed in the default model.
Transport of MetMetIle, Extracellular | H+ [extracellular] + Methionyl-Methionyl-Isoleucine [extracellular] → H+ [cytosol] + Methionyl-Methionyl-Isoleucine [cytosol] | several | - | SLC15A1 or SLC15A2 | - Closed in the default model.
Transport of MetPheArg, Extracellular | H+ [extracellular] + Methionyl-Phenylalanyl-Arginine [extracellular] → H+ [cytosol] + Methionyl-Phenylalanyl-Arginine [cytosol] | several | - | SLC15A1 or SLC15A2 | - Closed in the default model.
Transport of MetTrpPhe, Extracellular | H+ [extracellular] + Methionyl-Tryptophanyl-Phenylalanine [extracellular] → H+ [cytosol] + Methionyl-Tryptophanyl-Phenylalanine [cytosol] | several | - | SLC15A1 or SLC15A2 | - Closed in the default model.
Transport of PheAsnMet, Extracellular | H+ [extracellular] + Phenylalanyl-Asparaginyl-Methionine [extracellular] → H+ [cytosol] + Phenylalanyl-Asparaginyl-Methionine [cytosol] | several | - | SLC15A1 or SLC15A2 | - Closed in the default model.
Transport of PheAsp, Extracellular | H+ [extracellular] + Phenylalanyl-Aspartate [extracellular] → H+ [cytosol] + Phenylalanyl-Aspartate [cytosol] | several | - | SLC15A1 or SLC15A2 | - Closed in the default model.
Transport of PheGlnPhe, Extracellular | H+ [extracellular] + Phenylalanyl-Glutaminyl-Phenylalanine [extracellular] → H+ [cytosol] + Phenylalanyl-Glutaminyl-Phenylalanine [cytosol] | several | - | SLC15A1 or SLC15A2 | - Closed in the default model.
Transport of PheLeu, Extracellular | H+ [extracellular] + Phenylalanyl-Leucine [extracellular] → H+ [cytosol] + Phenylalanyl-Leucine [cytosol] | several | - | SLC15A1 or SLC15A2 | - Closed in the default model.
Transport of PheLeuAsp, Extracellular | H+ [extracellular] + Phenylalanyl-Leucyl-Aspartate [extracellular] → H+ [cytosol] + Phenylalanyl-Leucyl-Aspartate [cytosol] | several | - | SLC15A1 or SLC15A2 | - Closed in the default model.
Transport of PheLeuHis, Extracellular | H+ [extracellular] + Phenylalanyl-Leucyl-Histidine [extracellular] → H+ [cytosol] + Phenylalanyl-Leucyl-Histidine [cytosol] | several | - | SLC15A1 or SLC15A2 | - Closed in the default model.
Transport of PheLysAla, Extracellular | H+ [extracellular] + Phenylalanyl-Lysyl-Alanine [extracellular] → H+ [cytosol] + Phenylalanyl-Lysyl-Alanine [cytosol] | several | - | SLC15A1 or SLC15A2 | - Closed in the default model.
Transport of PheLysPro, Extracellular | H+ [extracellular] + Phenylalanyl-Lysyl-Proline [extracellular] → H+ [cytosol] + Phenylalanyl-Lysyl-Proline [cytosol] | several | - | SLC15A1 or SLC15A2 | - Closed in the default model.
Transport of PhePhe, Extracellular | H+ [extracellular] + Phenylalanyl-Phenylalanine [extracellular] → H+ [cytosol] + Phenylalanyl-Phenylalanine [cytosol] | several | - | SLC15A1 or SLC15A2 | - Closed in the default model.
Transport of PhePheAsn, Extracellular | H+ [extracellular] + Phenylalanyl-Phenylalaninyl-Asparagine [extracellular] → H+ [cytosol] + Phenylalanyl-Phenylalaninyl-Asparagine [cytosol] | several | - | SLC15A1 or SLC15A2 | - Closed in the default model.
Transport of PhePheThr, Extracellular | H+ [extracellular] + Phenylalanyl-Phenylalaninyl-Threonine [extracellular] → H+ [cytosol] + Phenylalanyl-Phenylalaninyl-Threonine [cytosol] | several | - | SLC15A1 or SLC15A2 | - Closed in the default model.
Transport of PheProArg, Extracellular | H+ [extracellular] + Phenylalanyl-Prolyl-Arginine [extracellular] → H+ [cytosol] + Phenylalanyl-Prolyl-Arginine [cytosol] | several | - | SLC15A1 or SLC15A2 | - Closed in the default model.
Transport of PheSerTrp, Extracellular | H+ [extracellular] + Phenylalanyl-Seryl-Tryptophan [extracellular] → H+ [cytosol] + Phenylalanyl-Seryl-Tryptophan [cytosol] | several | - | SLC15A1 or SLC15A2 | - Closed in the default model.
Transport of PheThrLys, Extracellular | H+ [extracellular] + Phenylalanyl-Threonyl-Lysine [extracellular] → H+ [cytosol] + Phenylalanyl-Threonyl-Lysine [cytosol] | several | - | SLC15A1 or SLC15A2 | - Closed in the default model.
Transport of PheTrpLeu, Extracellular | H+ [extracellular] + Phenylalanyl-Tryptophanyl-Leucine [extracellular] → H+ [cytosol] + Phenylalanyl-Tryptophanyl-Leucine [cytosol] | several | - | SLC15A1 or SLC15A2 | - Closed in the default model.
Transport of Phetyr, Extracellular | H+ [extracellular] + Phenylalanyl-Tyrosine [extracellular] → H+ [cytosol] + Phenylalanyl-Tyrosine [cytosol] | several | - | SLC15A1 or SLC15A2 | - Closed in the default model.
Transport of PhetyrGln, Extracellular | H+ [extracellular] + Phenylalanyl-Tyrosinyl-Glutamine [extracellular] → H+ [cytosol] + Phenylalanyl-Tyrosinyl-Glutamine [cytosol] | several | - | SLC15A1 or SLC15A2 | - Closed in the default model.
Transport of PhetyrLys, Extracellular | H+ [extracellular] + Phenylalanyl-Tyrosinyl-Lysine [extracellular] → H+ [cytosol] + Phenylalanyl-Tyrosinyl-Lysine [cytosol] | several | - | SLC15A1 or SLC15A2 | - Closed in the default model.
Transport of ProArgAsp, Extracellular | H+ [extracellular] + Prolyl-Arginyl-Aspartate [extracellular] → H+ [cytosol] + Prolyl-Arginyl-Aspartate [cytosol] | several | - | SLC15A1 or SLC15A2 | - Closed in the default model.
Transport of ProArgCys, Extracellular | H+ [extracellular] + Prolyl-Arginyl-Cysteine [extracellular] → H+ [cytosol] + Prolyl-Arginyl-Cysteine [cytosol] | several | - | SLC15A1 or SLC15A2 | - Closed in the default model.
Transport of ProAsnCys, Extracellular | H+ [extracellular] + Prolyl-Asparaginyl-Cysteine [extracellular] → H+ [cytosol] + Prolyl-Asparaginyl-Cysteine [cytosol] | several | - | SLC15A1 or SLC15A2 | - Closed in the default model.
Transport of ProCys, Extracellular | H+ [extracellular] + Prolyl-Cysteine [extracellular] → H+ [cytosol] + Prolyl-Cysteine [cytosol] | several | - | SLC15A1 or SLC15A2 | - Closed in the default model.
Transport of ProGlnPro, Extracellular | H+ [extracellular] + Prolyl-Glutaminyl-Proline [extracellular] → H+ [cytosol] + Prolyl-Glutaminyl-Proline [cytosol] | several | - | SLC15A1 or SLC15A2 | - Closed in the default model.
Transport of ProGluLys, Extracellular | H+ [extracellular] + Prolyl-Glutamatsyl-Lysine [extracellular] → H+ [cytosol] + Prolyl-Glutamatsyl-Lysine [cytosol] | several | - | SLC15A1 or SLC15A2 | - Closed in the default model.
Transport of ProHis, Extracellular | H+ [extracellular] + Prolyl-Histidine [extracellular] → H+ [cytosol] + Prolyl-Histidine [cytosol] | several | - | SLC15A1 or SLC15A2 | - Closed in the default model.
Transport of ProHistyr, Extracellular | H+ [extracellular] + Prolyl-Histidyl-Tyrosine [extracellular] → H+ [cytosol] + Prolyl-Histidyl-Tyrosine [cytosol] | several | - | SLC15A1 or SLC15A2 | - Closed in the default model.
Transport of ProLeuArg, Extracellular | H+ [extracellular] + Prolyl-Leucyl-Arginine [extracellular] → H+ [cytosol] + Prolyl-Leucyl-Arginine [cytosol] | several | - | SLC15A1 or SLC15A2 | - Closed in the default model.
Transport of ProLysPro, Extracellular | H+ [extracellular] + Prolyl-Lysyl-Proline [extracellular] → H+ [cytosol] + Prolyl-Lysyl-Proline [cytosol] | several | - | SLC15A1 or SLC15A2 | - Closed in the default model.
Transport of ProPhe, Extracellular | H+ [extracellular] + Prolyl-Phenylalanine [extracellular] → H+ [cytosol] + Prolyl-Phenylalanine [cytosol] | several | - | SLC15A1 or SLC15A2 | - Closed in the default model.
Transport of ProProArg, Extracellular | H+ [extracellular] + Prolyl-Prolyl-Arginine [extracellular] → H+ [cytosol] + Prolyl-Prolyl-Arginine [cytosol] | several | - | SLC15A1 or SLC15A2 | - Closed in the default model.
Transport of ProProPro, Extracellular | H+ [extracellular] + Prolyl-Prolyl-Proline [extracellular] → H+ [cytosol] + Prolyl-Prolyl-Proline [cytosol] | several | - | SLC15A1 or SLC15A2 | - Closed in the default model.
Transport of ProTrpLys, Extracellular | H+ [extracellular] + Prolyl-Tryptophanyl-Lysine [extracellular] → H+ [cytosol] + Prolyl-Tryptophanyl-Lysine [cytosol] | several | - | SLC15A1 or SLC15A2 | - Closed in the default model.
Transport of ProTrpThr, Extracellular | H+ [extracellular] + Prolyl-Tryptophanyl-Threonine [extracellular] → H+ [cytosol] + Prolyl-Tryptophanyl-Threonine [cytosol] | several | - | SLC15A1 or SLC15A2 | - Closed in the default model.
Transport of ProValGln, Extracellular | H+ [extracellular] + Prolyl-Valyl-Glutamine [extracellular] → H+ [cytosol] + Prolyl-Valyl-Glutamine [cytosol] | several | - | SLC15A1 or SLC15A2 | - Closed in the default model.
Transport of SerArgAla, Extracellular | H+ [extracellular] + Seryl-Arginyl-Alanine [extracellular] → H+ [cytosol] + Seryl-Arginyl-Alanine [cytosol] | several | - | SLC15A1 or SLC15A2 | - Closed in the default model.
Transport of SerArgTrp, Extracellular | H+ [extracellular] + Seryl-Arginyl-Tryptophan [extracellular] → H+ [cytosol] + Seryl-Arginyl-Tryptophan [cytosol] | several | - | SLC15A1 or SLC15A2 | - Closed in the default model.
Transport of SerCysArg, Extracellular | H+ [extracellular] + Seryl-Cysteinyl-Arginine [extracellular] → H+ [cytosol] + Seryl-Cysteinyl-Arginine [cytosol] | several | - | SLC15A1 or SLC15A2 | - Closed in the default model.
Transport of SerGlyGlu, Extracellular | H+ [extracellular] + Seryl-Glycyl-Glutamate [extracellular] → H+ [cytosol] + Seryl-Glycyl-Glutamate [cytosol] | several | - | SLC15A1 or SLC15A2 | - Closed in the default model.
Transport of SerLysHis, Extracellular | H+ [extracellular] + Seryl-Lysyl-Histidine [extracellular] → H+ [cytosol] + Seryl-Lysyl-Histidine [cytosol] | several | - | SLC15A1 or SLC15A2 | - Closed in the default model.
Transport of SerPheLys, Extracellular | H+ [extracellular] + Seryl-Phenylalanyl-Lysine [extracellular] → H+ [cytosol] + Seryl-Phenylalanyl-Lysine [cytosol] | several | - | SLC15A1 or SLC15A2 | - Closed in the default model.
Transport of SerTrpHis, Extracellular | H+ [extracellular] + Seryl-Tryptophanyl-Histidine [extracellular] → H+ [cytosol] + Seryl-Tryptophanyl-Histidine [cytosol] | several | - | SLC15A1 or SLC15A2 | - Closed in the default model.
Transport of ThrArgtyr, Extracellular | H+ [extracellular] + Threonyl-Arginyl-Tyrosine [extracellular] → H+ [cytosol] + Threonyl-Arginyl-Tyrosine [cytosol] | several | - | SLC15A1 or SLC15A2 | - Closed in the default model.
Transport of ThrAsntyr, Extracellular | H+ [extracellular] + Threonyl-Asparaginyl-Tyrosine [extracellular] → H+ [cytosol] + Threonyl-Asparaginyl-Tyrosine [cytosol] | several | - | SLC15A1 or SLC15A2 | - Closed in the default model.
Transport of ThrGlnGlu, Extracellular | H+ [extracellular] + Threonyl-Glutaminyl-Glutamate [extracellular] → H+ [cytosol] + Threonyl-Glutaminyl-Glutamate [cytosol] | several | - | SLC15A1 or SLC15A2 | - Closed in the default model.
Transport of ThrGlntyr, Extracellular | H+ [extracellular] + Threonyl-Glutaminyl-Tyrosine [extracellular] → H+ [cytosol] + Threonyl-Glutaminyl-Tyrosine [cytosol] | several | - | SLC15A1 or SLC15A2 | - Closed in the default model.
Transport of ThrHisHis, Extracellular | H+ [extracellular] + Threonyl-Histidinyl-Histidine [extracellular] → H+ [cytosol] + Threonyl-Histidinyl-Histidine [cytosol] | several | - | SLC15A1 or SLC15A2 | - Closed in the default model.
Transport of ThrIleArg, Extracellular | H+ [extracellular] + Threonyl-Isoleucyl-Arginine [extracellular] → H+ [cytosol] + Threonyl-Isoleucyl-Arginine [cytosol] | several | - | SLC15A1 or SLC15A2 | - Closed in the default model.
Transport of ThrMetArg, Extracellular | H+ [extracellular] + Threonyl-Methionyl-Arginine [extracellular] → H+ [cytosol] + Threonyl-Methionyl-Arginine [cytosol] | several | - | SLC15A1 or SLC15A2 | - Closed in the default model.
Transport of ThrPheArg, Extracellular | H+ [extracellular] + Threonyl-Phenylalanyl-Arginine [extracellular] → H+ [cytosol] + Threonyl-Phenylalanyl-Arginine [cytosol] | several | - | SLC15A1 or SLC15A2 | - Closed in the default model.
Transport of ThrSerArg, Extracellular | H+ [extracellular] + Threonyl-Seryl-Arginine [extracellular] → H+ [cytosol] + Threonyl-Seryl-Arginine [cytosol] | several | - | SLC15A1 or SLC15A2 | - Closed in the default model.
Transport of ThrThrArg, Extracellular | H+ [extracellular] + Threonyl-Threonyl-Arginine [extracellular] → H+ [cytosol] + Threonyl-Threonyl-Arginine [cytosol] | several | - | SLC15A1 or SLC15A2 | - Closed in the default model.
Transport of ThrtyrMet, Extracellular | H+ [extracellular] + Threonyl-Tyrosyl-Methionine [extracellular] → H+ [cytosol] + Threonyl-Tyrosyl-Methionine [cytosol] | several | - | SLC15A1 or SLC15A2 | - Closed in the default model.
Transport of TrpAlaPro, Extracellular | H+ [extracellular] + Tryptophanyl-Alanyl-Proline [extracellular] → H+ [cytosol] + Tryptophanyl-Alanyl-Proline [cytosol] | several | - | SLC15A1 or SLC15A2 | - Closed in the default model.
Transport of TrpArgAla, Extracellular | H+ [extracellular] + Tryptophanyl-Arginyl-Alanine [extracellular] → H+ [cytosol] + Tryptophanyl-Arginyl-Alanine [cytosol] | several | - | SLC15A1 or SLC15A2 | - Closed in the default model.
Transport of TrpAspAsp, Extracellular | H+ [extracellular] + Tryptophanyl-Aspartyl-Aspartate [extracellular] → H+ [cytosol] + Tryptophanyl-Aspartyl-Aspartate [cytosol] | several | - | SLC15A1 or SLC15A2 | - Closed in the default model.
Transport of TrpGlnGln, Extracellular | H+ [extracellular] + Tryptophanyl-Glutaminyl-Glutamine [extracellular] → H+ [cytosol] + Tryptophanyl-Glutaminyl-Glutamine [cytosol] | several | - | SLC15A1 or SLC15A2 | - Closed in the default model.
Transport of TrpGluGly, Extracellular | H+ [extracellular] + Tryptophanyl-Glutamyl-Glycine [extracellular] → H+ [cytosol] + Tryptophanyl-Glutamyl-Glycine [cytosol] | several | - | SLC15A1 or SLC15A2 | - Closed in the default model.
Transport of TrpGluLeu, Extracellular | H+ [extracellular] + Tryptophanyl-Glutamyl-Leucine [extracellular] → H+ [cytosol] + Tryptophanyl-Glutamyl-Leucine [cytosol] | several | - | SLC15A1 or SLC15A2 | - Closed in the default model.
Transport of TrpGluPro, Extracellular | H+ [extracellular] + Tryptophanyl-Glutamyl-Proline [extracellular] → H+ [cytosol] + Tryptophanyl-Glutamyl-Proline [cytosol] | several | - | SLC15A1 or SLC15A2 | - Closed in the default model.
Transport of TrpGlutyr, Extracellular | H+ [extracellular] + Tryptophanyl-Glutamyl-Tyrosine [extracellular] → H+ [cytosol] + Tryptophanyl-Glutamyl-Tyrosine [cytosol] | several | - | SLC15A1 or SLC15A2 | - Closed in the default model.
Transport of TrpGlyLeu, Extracellular | H+ [extracellular] + Tryptophanyl-Glycyl-Leucine [extracellular] → H+ [cytosol] + Tryptophanyl-Glycyl-Leucine [cytosol] | several | - | SLC15A1 or SLC15A2 | - Closed in the default model.
Transport of TrpGlyPhe, Extracellular | H+ [extracellular] + Tryptophanyl-Glycyl-Phenylalanine [extracellular] → H+ [cytosol] + Tryptophanyl-Glycyl-Phenylalanine [cytosol] | several | - | SLC15A1 or SLC15A2 | - Closed in the default model.
Transport of TrpGlyVal, Extracellular | H+ [extracellular] + Tryptophanyl-Glycyl-Valine [extracellular] → H+ [cytosol] + Tryptophanyl-Glycyl-Valine [cytosol] | several | - | SLC15A1 or SLC15A2 | - Closed in the default model.
Transport of TrpHisMet, Extracellular | H+ [extracellular] + Tryptophanyl-Histidyl-Methionine [extracellular] → H+ [cytosol] + Tryptophanyl-Histidyl-Methionine [cytosol] | several | - | SLC15A1 or SLC15A2 | - Closed in the default model.
Transport of TrpIleLys, Extracellular | H+ [extracellular] + Tryptophanyl-Isoleucyl-Lysine [extracellular] → H+ [cytosol] + Tryptophanyl-Isoleucyl-Lysine [cytosol] | several | - | SLC15A1 or SLC15A2 | - Closed in the default model.
Transport of TrpIleTrp, Extracellular | H+ [extracellular] + Tryptophanyl-Isoleucyl-Tryptophan [extracellular] → H+ [cytosol] + Tryptophanyl-Isoleucyl-Tryptophan [cytosol] | several | - | SLC15A1 or SLC15A2 | - Closed in the default model.
Transport of TrpLeuVal, Extracellular | H+ [extracellular] + Tryptophanyl-Leucyl-Valine [extracellular] → H+ [cytosol] + Tryptophanyl-Leucyl-Valine [cytosol] | several | - | SLC15A1 or SLC15A2 | - Closed in the default model.
Transport of TrpLys, Extracellular | H+ [extracellular] + Tryptophanyl-Lysine [extracellular] → H+ [cytosol] + Tryptophanyl-Lysine [cytosol] | several | - | SLC15A1 or SLC15A2 | - Closed in the default model.
Transport of TrpMetArg, Extracellular | H+ [extracellular] + Tryptophanyl-Methionyl-Arginine [extracellular] → H+ [cytosol] + Tryptophanyl-Methionyl-Arginine [cytosol] | several | - | SLC15A1 or SLC15A2 | - Closed in the default model.
Transport of TrpMetVal, Extracellular | H+ [extracellular] + Tryptophanyl-Methionyl-Valine [extracellular] → H+ [cytosol] + Tryptophanyl-Methionyl-Valine [cytosol] | several | - | SLC15A1 or SLC15A2 | - Closed in the default model.
Transport of TrpPhe, Extracellular | H+ [extracellular] + Tryptophanyl-Phenylalanine [extracellular] → H+ [cytosol] + Tryptophanyl-Phenylalanine [cytosol] | several | - | SLC15A1 or SLC15A2 | - Closed in the default model.
Transport of TrpProGly, Extracellular | H+ [extracellular] + Tryptophanyl-Prolyl-Glycine [extracellular] → H+ [cytosol] + Tryptophanyl-Prolyl-Glycine [cytosol] | several | - | SLC15A1 or SLC15A2 | - Closed in the default model.
Transport of TrpProLeu, Extracellular | H+ [extracellular] + Tryptophanyl-Prolyl-Leucine [extracellular] → H+ [cytosol] + Tryptophanyl-Prolyl-Leucine [cytosol] | several | - | SLC15A1 or SLC15A2 | - Closed in the default model.
Transport of TrpProVal, Extracellular | H+ [extracellular] + Tryptophanyl-Prolyl-Valine [extracellular] → H+ [cytosol] + Tryptophanyl-Prolyl-Valine [cytosol] | several | - | SLC15A1 or SLC15A2 | - Closed in the default model.
Transport of TrpSertyr, Extracellular | H+ [extracellular] + Tryptophanyl-Seryl-Tyrosine [extracellular] → H+ [cytosol] + Tryptophanyl-Seryl-Tyrosine [cytosol] | several | - | SLC15A1 or SLC15A2 | - Closed in the default model.
Transport of TrpThrGlu, Extracellular | H+ [extracellular] + Tryptophanyl-Threonyl-Glutamate [extracellular] → H+ [cytosol] + Tryptophanyl-Threonyl-Glutamate [cytosol] | several | - | SLC15A1 or SLC15A2 | - Closed in the default model.
Transport of TrpThrIle, Extracellular | H+ [extracellular] + Tryptophanyl-Threonyl-Isoleucine [extracellular] → H+ [cytosol] + Tryptophanyl-Threonyl-Isoleucine [cytosol] | several | - | SLC15A1 or SLC15A2 | - Closed in the default model.
Transport of TrpThrtyr, Extracellular | H+ [extracellular] + Tryptophanyl-Threonyl-Tyrosine [extracellular] → H+ [cytosol] + Tryptophanyl-Threonyl-Tyrosine [cytosol] | several | - | SLC15A1 or SLC15A2 | - Closed in the default model.
Transport of TrptyrGln, Extracellular | H+ [extracellular] + Tryptophanyl-Tyrosyl-Glutamine [extracellular] → H+ [cytosol] + Tryptophanyl-Tyrosyl-Glutamine [cytosol] | several | - | SLC15A1 or SLC15A2 | - Closed in the default model.
Transport of Trptyrtyr, Extracellular | H+ [extracellular] + Tryptophanyl-Tyrosyl-Tyrosine [extracellular] → H+ [cytosol] + Tryptophanyl-Tyrosyl-Tyrosine [cytosol] | several | - | SLC15A1 or SLC15A2 | - Closed in the default model.
Transport of TrpValAsp, Extracellular | H+ [extracellular] + Tryptophanyl-Valyl-Aspartate [extracellular] → H+ [cytosol] + Tryptophanyl-Valyl-Aspartate [cytosol] | several | - | SLC15A1 or SLC15A2 | - Closed in the default model.
Transport of TyrAla, Extracellular | H+ [extracellular] + Tyrosyl-Alanine [extracellular] → H+ [cytosol] + Tyrosyl-Alanine [cytosol] | several | - | SLC15A1 or SLC15A2 | - Closed in the default model.
Transport of TyrAlaPhe, Extracellular | H+ [extracellular] + Tyrosyl-Alaninyl-Phenylalanine [extracellular] → H+ [cytosol] + Tyrosyl-Alaninyl-Phenylalanine [cytosol] | several | - | SLC15A1 or SLC15A2 | - Closed in the default model.
Transport of TyrArgGlu, Extracellular | H+ [extracellular] + Tyrosyl-Arginyl-Glutamate [extracellular] → H+ [cytosol] + Tyrosyl-Arginyl-Glutamate [cytosol] | several | - | SLC15A1 or SLC15A2 | - Closed in the default model.
Transport of TyrArgSer, Extracellular | H+ [extracellular] + Tyrosyl-Arginyl-Serine [extracellular] → H+ [cytosol] + Tyrosyl-Arginyl-Serine [cytosol] | several | - | SLC15A1 or SLC15A2 | - Closed in the default model.
Transport of TyrAspArg, Extracellular | H+ [extracellular] + Tyrosyl-Aspartyl-Arginine [extracellular] → H+ [cytosol] + Tyrosyl-Aspartyl-Arginine [cytosol] | several | - | SLC15A1 or SLC15A2 | - Closed in the default model.
Transport of TyrCysGly, Extracellular | H+ [extracellular] + Tyrosyl-Cysteinyl-Glycine [extracellular] → H+ [cytosol] + Tyrosyl-Cysteinyl-Glycine [cytosol] | several | - | SLC15A1 or SLC15A2 | - Closed in the default model.
Transport of TyrCysThr, Extracellular | H+ [extracellular] + Tyrosyl-Cysteinyl-Threonine [extracellular] → H+ [cytosol] + Tyrosyl-Cysteinyl-Threonine [cytosol] | several | - | SLC15A1 or SLC15A2 | - Closed in the default model.
Transport of TyrGlu, Extracellular | H+ [extracellular] + Tyrosyl-Glutamate [extracellular] → H+ [cytosol] + Tyrosyl-Glutamate [cytosol] | several | - | SLC15A1 or SLC15A2 | - Closed in the default model.
Transport of TyrLeuArg, Extracellular | H+ [extracellular] + Tyrosyl-Leucyl-Arginine [extracellular] → H+ [cytosol] + Tyrosyl-Leucyl-Arginine [cytosol] | several | - | SLC15A1 or SLC15A2 | - Closed in the default model.
Transport of TyrPhetyr, Extracellular | H+ [extracellular] + Tyrosyl-Phenylalanyl-Tyrosine [extracellular] → H+ [cytosol] + Tyrosyl-Phenylalanyl-Tyrosine [cytosol] | several | - | SLC15A1 or SLC15A2 | - Closed in the default model.
Transport of TyrThr, Extracellular | H+ [extracellular] + Tyrosyl-Threonine [extracellular] → H+ [cytosol] + Tyrosyl-Threonine [cytosol] | several | - | SLC15A1 or SLC15A2 | - Closed in the default model.
Transport of TyrTrpPhe, Extracellular | H+ [extracellular] + Tyrosyl-Tryptophanyl-Phenylalanine [extracellular] → H+ [cytosol] + Tyrosyl-Tryptophanyl-Phenylalanine [cytosol] | several | - | SLC15A1 or SLC15A2 | - Closed in the default model.
Transport of Tyrtyr, Extracellular | H+ [extracellular] + Tyrosyl-Tyrosine [extracellular] → H+ [cytosol] + Tyrosyl-Tyrosine [cytosol] | several | - | SLC15A1 or SLC15A2 | - Closed in the default model.
Transport of TyrValMet, Extracellular | H+ [extracellular] + Tyrosyl-Valyl-Methionine [extracellular] → H+ [cytosol] + Tyrosyl-Valyl-Methionine [cytosol] | several | - | SLC15A1 or SLC15A2 | - Closed in the default model.
Transport of ValArgGly, Extracellular | H+ [extracellular] + Valyl-Arginyl-Glycine [extracellular] → H+ [cytosol] + Valyl-Arginyl-Glycine [cytosol] | several | - | SLC15A1 or SLC15A2 | - Closed in the default model.
Transport of ValHisAsn, Extracellular | H+ [extracellular] + Valyl-Histidyl-Asparagine [extracellular] → H+ [cytosol] + Valyl-Histidyl-Asparagine [cytosol] | several | - | SLC15A1 or SLC15A2 | - Closed in the default model.
Transport of ValLeuPhe, Extracellular | H+ [extracellular] + Valyl-Leucyl-Phenylalanine [extracellular] → H+ [cytosol] + Valyl-Leucyl-Phenylalanine [cytosol] | several | - | SLC15A1 or SLC15A2 | - Closed in the default model.
Transport of ValLystyr, Extracellular | H+ [extracellular] + Valyl-Lysyl-Tyrosine [extracellular] → H+ [cytosol] + Valyl-Lysyl-Tyrosine [cytosol] | several | - | SLC15A1 or SLC15A2 | - Closed in the default model.
Transport of ValPheArg, Extracellular | H+ [extracellular] + Valyl-Phenylalanyl-Arginine [extracellular] → H+ [cytosol] + Valyl-Phenylalanyl-Arginine [cytosol] | several | - | SLC15A1 or SLC15A2 | - Closed in the default model.
Transport of ValProTrp, Extracellular | H+ [extracellular] + Valyl-Prolyl-Tryptophan [extracellular] → H+ [cytosol] + Valyl-Prolyl-Tryptophan [cytosol] | several | - | SLC15A1 or SLC15A2 | - Closed in the default model.
Transport of ValSerArg, Extracellular | H+ [extracellular] + Valyl-Seryl-Arginine [extracellular] → H+ [cytosol] + Valyl-Seryl-Arginine [cytosol] | several | - | SLC15A1 or SLC15A2 | - Closed in the default model.
Transport of ValTrpPhe, Extracellular | H+ [extracellular] + Valyl-Tryptophanyl-Phenylalanine [extracellular] → H+ [cytosol] + Valyl-Tryptophanyl-Phenylalanine [cytosol] | several | - | SLC15A1 or SLC15A2 | - Closed in the default model.
Transport of ValTrpVal, Extracellular | H+ [extracellular] + Valyl-Tryptophanyl-Valine [extracellular] → H+ [cytosol] + Valyl-Tryptophanyl-Valine [cytosol] | several | - | SLC15A1 or SLC15A2 | - Closed in the default model.
Transport of ValVal, Extracellular | H+ [extracellular] + Valyl-Valine [extracellular] → H+ [cytosol] + Valyl-Valine [cytosol] | several | - | SLC15A1 or SLC15A2 | - Closed in the default model.
Transport of TrpGlyAsp, Extracellular | H+ [extracellular] + Tryptophanyl-Glycyl-Aspartate [extracellular] → H+ [cytosol] + Tryptophanyl-Glycyl-Aspartate [cytosol] | several | - | SLC15A1 or SLC15A2 | - Closed in the default model.
Transport of 1-Gamma-Linolenoyl-Cholesterol, Cholesterol-Ester (18:3, Delta 6, 9, 12) | 1-Gamma-Linolenoyl-Cholesterol, Cholesterol-Ester (18:3, Delta 6, 9, 12) [extracellular] → 1-Gamma-Linolenoyl-Cholesterol, Cholesterol-Ester (18:3, Delta 6, 9, 12) [cytosol] | several | - | - | - Closed in the default model.
Intracellular Transport of 1-Gamma-Linolenoyl-Cholesterol, Cholesterol-Ester (18:3, Delta 6, 9, 12) | 1-Gamma-Linolenoyl-Cholesterol, Cholesterol-Ester (18:3, Delta 6, 9, 12) [cytosol] → 1-Gamma-Linolenoyl-Cholesterol, Cholesterol-Ester (18:3, Delta 6, 9, 12) [lysosome] | several | - | - | - Closed in the default model.
Transport of 1-Gamma-Linolenoyl-Cholesterol, Cholesterol-Ester (18:2, Delta 9, 12) | 1-Linoleoyl-Cholesterol, Cholesterol-Ester (18:2, Delta 9, 12) [extracellular] → 1-Linoleoyl-Cholesterol, Cholesterol-Ester (18:2, Delta 9, 12) [cytosol] | several | - | - | - Closed in the default model.
Intracellular Transport of 1-Linoleoyl-Cholesterol, Cholesterol-Ester (18:2, Delta 9, 12) | 1-Linoleoyl-Cholesterol, Cholesterol-Ester (18:2, Delta 9, 12) [cytosol] → 1-Linoleoyl-Cholesterol, Cholesterol-Ester (18:2, Delta 9, 12) [lysosome] | several | - | - | - Closed in the default model.
Transport of 1-Vaccenoyl-Cholesterol, Cholesterol-Ester (18:1, Delta 11) | 1-Vaccenoyl-Cholesterol, Cholesterol-Ester (18:1, Delta 11) [extracellular] → 1-Vaccenoyl-Cholesterol, Cholesterol-Ester (18:1, Delta 11) [cytosol] | several | - | - | - Closed in the default model.
Intracellular Transport of 1-Vaccenoyl-Cholesterol, Cholesterol-Ester (18:1, Delta 11) | 1-Vaccenoyl-Cholesterol, Cholesterol-Ester (18:1, Delta 11) [cytosol] → 1-Vaccenoyl-Cholesterol, Cholesterol-Ester (18:1, Delta 11) [lysosome] | several | - | - | - Closed in the default model.
Transport of 1-Timnodnoyl-Cholesterol, Cholesterol-Ester (20:5, Delta 5, 8, 11, 14, 17) | 1-Timnodnoyl-Cholesterol, Cholesterol-Ester (20:5, Delta 5,8,11,14,17) [extracellular] → 1-Timnodnoyl-Cholesterol, Cholesterol-Ester (20:5, Delta 5,8,11,14,17) [cytosol] | several | - | - | - Closed in the default model.
Intracellular Transport of 1-Timnodnoyl-Cholesterol, Cholesterol-Ester (20:5, Delta 5, 8, 11, 14, 17) | 1-Timnodnoyl-Cholesterol, Cholesterol-Ester (20:5, Delta 5,8,11,14,17) [cytosol] → 1-Timnodnoyl-Cholesterol, Cholesterol-Ester (20:5, Delta 5,8,11,14,17) [lysosome] | several | - | - | - Closed in the default model.
Transport of Cholesteryl Arachidonate, Cholesterol-Ester (20:4, Delta 5, 8, 11, 14) | Cholesteryl Arachidonate, Cholesterol-Ester (20:4, Delta 5,8,11,14) [extracellular] → Cholesteryl Arachidonate, Cholesterol-Ester (20:4, Delta 5,8,11,14) [cytosol] | several | - | - | - Closed in the default model.
Intracellular Transport of Cholesteryl Arachidonate, Cholesterol-Ester (20:4, Delta 5, 8, 11, 14) | Cholesteryl Arachidonate, Cholesterol-Ester (20:4, Delta 5,8,11,14) [cytosol] → Cholesteryl Arachidonate, Cholesterol-Ester (20:4, Delta 5,8,11,14) [lysosome] | several | - | - | - Closed in the default model.
Transport of Cholesteryl Docosahexanoate, Cholesterol-Ester (22:6, Delta 4, 7, 10, 13, 16, 19) | Cholesteryl Docosahexanoate, Cholesterol-Ester (22:6, Delta 4,7,10,13,16,19) [extracellular] → Cholesteryl Docosahexanoate, Cholesterol-Ester (22:6, Delta 4,7,10,13,16,19) [cytosol] | several | - | - | - Closed in the default model.
Intracellular Transport of Cholesteryl Docosahexanoate, Cholesterol-Ester (22:6, Delta 4, 7, 10, 13, 16, 19) | Cholesteryl Docosahexanoate, Cholesterol-Ester (22:6, Delta 4,7,10,13,16,19) [cytosol] → Cholesteryl Docosahexanoate, Cholesterol-Ester (22:6, Delta 4,7,10,13,16,19) [lysosome] | several | - | - | - Closed in the default model.
Transport of 3-Hydroxy Butyryl Carnitine | 3-Hydroxy Butyryl Carnitine [extracellular] ⇌ 3-Hydroxy Butyryl Carnitine [cytosol] | several | - | - | -
Transport of 3-Hydroxydodecanoylcarnitine | 3-Hydroxydodecanoylcarnitine [extracellular] ⇌ 3-Hydroxydodecanoylcarnitine [cytosol] | several | - | - | -
Transport of 3-Hydroxydecanoylcarnitine | 3-Hydroxydecanoylcarnitine [extracellular] ⇌ 3-Hydroxydecanoylcarnitine [cytosol] | several | - | - | -
Transport of 3-Hydroxyhexadecenoylcarnitine | 3-Hydroxyhexadecenoylcarnitine [extracellular] ⇌ 3-Hydroxyhexadecenoylcarnitine [cytosol] | several | - | - | -
Transport of 3-Hydroxyhexadecanoylcarnitine | 3-Hydroxyhexadecanoylcarnitine [extracellular] ⇌ 3-Hydroxyhexadecanoylcarnitine [cytosol] | several | - | - | -
Transport of 3-Hydroxy-Isovaleryl Carnitine | 3-Hydroxy-Isovaleryl Carnitine [extracellular] ⇌ 3-Hydroxy-Isovaleryl Carnitine [cytosol] | several | - | - | -
Transport of 3-Hydroxyoctadecadienoylcarnitine | 3-Hydroxyoctadecadienoylcarnitine [extracellular] ⇌ 3-Hydroxyoctadecadienoylcarnitine [cytosol] | several | - | - | -
Transport of 3-Hydroxyoctadecanoyl Carnitine | 3-Hydroxyoctadecanoyl Carnitine [extracellular] ⇌ 3-Hydroxyoctadecanoyl Carnitine [cytosol] | several | - | - | -
Transport of 3-Hydroxy-Octadecenoyl Carnitine | 3-Hydroxy-Octadecenoyl Carnitine [extracellular] → 3-Hydroxy-Octadecenoyl Carnitine [cytosol] | several | - | - | - Closed in the default model.
Transport of 3-Hydroxy-Tetradecanoyl Carnitine | 3-Hydroxy-Tetradecanoyl Carnitine [extracellular] ⇌ 3-Hydroxy-Tetradecanoyl Carnitine [cytosol] | several | - | - | -
Transport of 3-Hydroxy Tetradecenoyl-7-Carnitine | 3-Hydroxy Tetradecenoyl-7-Carnitine [extracellular] ⇌ 3-Hydroxy Tetradecenoyl-7-Carnitine [cytosol] | several | - | - | -
Transport of 3-Hydroxy Trans7, 10-Hexadecadienoyl Carnitine | 3-Hydroxy Trans7,10-Hexadecadienoyl Carnitine [extracellular] ⇌ 3-Hydroxy Trans7,10-Hexadecadienoyl Carnitine [cytosol] | several | - | - | -
Transport of 3-Hydroxy Trans5, 8Tetradecadienoyl Carnitine | 3-Hydroxy Trans5,8Tetradecadienoyl Carnitine [extracellular] ⇌ 3-Hydroxy Trans5,8Tetradecadienoyl Carnitine [cytosol] | several | - | - | -